Glycolysis / Gluconeogenesis in Methanoculleus bourgensis (strain ATCC 43281 / DSM 3045 / OCM 15 / MS2)
Subsystem of Path2Models BMID000000142677, a genome-scale metabolic model of Methanoculleus bourgensis (strain ATCC 43281 / DSM 3045 / OCM 15 / MS2). It holds 32 reactions and 42 genes.
The model assigns no subsystems; reactions are grouped by the KEGG pathway of their KEGG reaction, so a group may be only a fragment of its pathway. Arrows are two-way because the pipeline did not curate directions.

- D-fructofuranose 1,6-bisphosphate(4-) <=> D-glyceraldehyde 3-phosphate + glycerone phosphate in the intracellular. D-fructose-1,6-bisphosphate D-glyceraldehyde-3-phosphate-lyase (glycerone-phosphate-forming) (EC 4.1.2.13), encoded by fbp [BN140_1300] or BN140_RS10135 [BN140_2035] or BN140_RS10140 [BN140_2036] or BN140_RS11165 [BN140_2246]. KEGG R01068, R01070.
- glycerone phosphate <=> D-glyceraldehyde 3-phosphate in the intracellular. D-glyceraldehyde-3-phosphate aldose-ketose-isomerase (EC 5.3.1.1), encoded by tpiA [BN140_2031]. KEGG R01015.
- H(+) + NADH(2-) + 3-phosphonato-D-glyceroyl phosphate(4-) <=> D-glyceraldehyde 3-phosphate + NAD(+) + phosphate in the intracellular. D-glyceraldehyde-3-phosphate:NAD+ oxidoreductase (phosphorylating) (EC 1.2.1.12, 1.2.1.13, 1.2.1.59), encoded by gap [BN140_2174] or BN140_RS12985 [BN140_2612]. KEGG R01061.
- H(+) + 3-phosphonato-D-glyceroyl phosphate(4-) + NADPH <=> NADP(+) + D-glyceraldehyde 3-phosphate + phosphate in the intracellular. D-glyceraldehyde-3-phosphate:NADP+ oxidoreductase (phosphorylating) (EC 1.2.1.13, 1.2.1.59), encoded by gap [BN140_2174] or BN140_RS12985 [BN140_2612]. KEGG R01063.
- H(+) + NADH(2-) + Enzyme N6-(lipoyl)lysine <=> dihydrolipoylprotein + NAD(+) in the intracellular. enzyme N6-(dihydrolipoyl)lysine:NAD+ oxidoreductase (EC 1.8.1.4), encoded by BN140_RS02260 [BN140_0454] or BN140_RS01180 [BN140_0234] or BN140_RS04490 [BN140_0893] or BN140_RS04495 [BN140_0894] or BN140_RS04500 [BN140_0895] or BN140_RS04505 [BN140_0896] or BN140_RS03475 [BN140_0691] or porA [BN140_0692] or BN140_RS03485 [BN140_0693] or BN140_RS03490 [BN140_0694] or BN140_RS06645 [BN140_1332] or BN140_RS06650 [BN140_1333] or BN140_RS06655 [BN140_1334] or BN140_RS06660 [BN140_1335]. KEGG R07618.
- dihydrolipoylprotein + acetyl-CoA(4-) <=> CoA + [Dihydrolipoyllysine-residue acetyltransferase] S-acetyldihydrolipoyllysine in the intracellular. acetyl-CoA:enzyme N6-(dihydrolipoyl)lysine S-acetyltransferase (EC 2.3.1.12), encoded by BN140_RS02260 [BN140_0454] or BN140_RS03475 [BN140_0691] or porA [BN140_0692] or BN140_RS03485 [BN140_0693] or BN140_RS03490 [BN140_0694] or BN140_RS06645 [BN140_1332] or BN140_RS06650 [BN140_1333] or BN140_RS06655 [BN140_1334] or BN140_RS06660 [BN140_1335]. KEGG R02569.
- H(+) + [Dihydrolipoyllysine-residue acetyltransferase] S-acetyldihydrolipoyllysine + Thiamine diphosphate <=> 2-Hydroxyethyl-ThPP + Enzyme N6-(lipoyl)lysine in the intracellular. R03270 (EC 1.2.4.1), encoded by BN140_RS02260 [BN140_0454] or BN140_RS03475 [BN140_0691] or porA [BN140_0692] or BN140_RS03485 [BN140_0693] or BN140_RS03490 [BN140_0694] or BN140_RS06645 [BN140_1332] or BN140_RS06650 [BN140_1333] or BN140_RS06655 [BN140_1334] or BN140_RS06660 [BN140_1335]. KEGG R03270.
- H(+) + H(+) + pyruvate + Thiamine diphosphate <=> CO(2) + 2-Hydroxyethyl-ThPP in the intracellular. pyruvate:thiamin diphosphate acetaldehydetransferase (decarboxylating) (EC 1.2.4.1, 2.2.1.6, 4.1.1.1), encoded by ilvB [BN140_2290] or ilvN [BN140_2291] or BN140_RS02260 [BN140_0454] or BN140_RS03475 [BN140_0691] or porA [BN140_0692] or BN140_RS03485 [BN140_0693] or BN140_RS03490 [BN140_0694] or BN140_RS06645 [BN140_1332] or BN140_RS06650 [BN140_1333] or BN140_RS06655 [BN140_1334] or BN140_RS06660 [BN140_1335]. KEGG R00014.
- H(+) + CO(2) + reduced ferredoxin + acetyl-CoA(4-) <=> CoA + oxidized ferredoxin + pyruvate in the intracellular. pyruvate:ferredoxin 2-oxidoreductase (CoA-acetylating) (EC 1.2.7.-, 1.2.7.1), encoded by BN140_RS03475 [BN140_0691] or porA [BN140_0692] or BN140_RS03485 [BN140_0693] or BN140_RS03490 [BN140_0694] or BN140_RS06645 [BN140_1332] or BN140_RS06650 [BN140_1333] or BN140_RS06655 [BN140_1334] or BN140_RS06660 [BN140_1335] or BN140_RS02260 [BN140_0454]. KEGG R01196.
- pyruvate + ATP <=> H(+) + ADP + phosphoenolpyruvate in the intracellular. ATP:pyruvate 2-O-phosphotransferase (EC 2.7.1.40), encoded by pyk [BN140_2452] or ndk [BN140_0683] or ppsA [BN140_0540] or ppsA [BN140_2172]. KEGG R00200.
- H2O + phosphoenolpyruvate <=> 2-phospho-D-glycerate in the intracellular. 2-phospho-D-glycerate hydro-lyase (phosphoenolpyruvate-forming) (EC 4.2.1.11), encoded by eno [BN140_0579]. KEGG R00658.
- 3-phospho-D-glycerate <=> 2-phospho-D-glycerate in the intracellular. 2-Phospho-D-glycerate 2,3-phosphomutase (EC 5.4.2.1, 5.4.2.4), encoded by BN140_RS01760 [BN140_0352] or BN140_RS09055 [BN140_1814] or gpmA [BN140_2179]. KEGG R01518.
- CO(2) + ADP + phosphoenolpyruvate <=> ATP + oxaloacetate in the intracellular. ATP:oxaloacetate carboxy-lyase (transphosphorylating;phosphoenolpyruvate-forming) (EC 4.1.1.49), encoded by ppcA [BN140_1458]. KEGG R00341.
- H(+) + oxaloacetate + GTP <=> CO(2) + GDP(2-) + phosphoenolpyruvate in the intracellular. GTP:oxaloacetate carboxy-lyase (adding GTP;phosphoenolpyruvate-forming) (EC 4.1.1.32), encoded by ppcA [BN140_1458]. KEGG R00431.
- H(+) + CO(2) + phosphoenolpyruvate + IDP <=> ITP(3-) + oxaloacetate in the intracellular. ITP:oxaloacetate carboxy-lyase (adding ITP; phosphoenolpyruvate-forming) (EC 4.1.1.32, 4.1.1.49), encoded by ppcA [BN140_1458]. KEGG R00726.
- H(+) + D-fructofuranose 1,6-bisphosphate(4-) + ADP <=> ATP + beta-D-fructofuranose 6-phosphate(2-) in the intracellular. ATP:D-fructose-6-phosphate 1-phosphotransferase (EC 2.7.1.11), encoded by pfkA [BN140_2181] or BN140_RS11170 [BN140_2247] or fbp [BN140_1300]. KEGG R00756, R04779.
- H2O + D-fructofuranose 1,6-bisphosphate(4-) <=> beta-D-fructofuranose 6-phosphate(2-) + phosphate in the intracellular. D-Fructose-1,6-bisphosphate 1-phosphohydrolase (EC 3.1.3.11), encoded by fbp [BN140_1300] or pfkA [BN140_2181] or BN140_RS11170 [BN140_2247]. KEGG R00762, R04780.
- beta-D-fructofuranose 6-phosphate(2-) <=> alpha-D-glucose 6-phosphate(2-) in the intracellular. alpha-D-Glucose 6-phosphate ketol-isomerase (EC 5.3.1.9), encoded by BN140_RS02220 [BN140_0446] or BN140_RS10435 [BN140_2096]. KEGG R02740.
- alpha-D-glucose 6-phosphate(2-) <=> alpha-D-glucose 1-phosphate(2-) in the intracellular. alpha-D-Glucose 1-phosphate 1,6-phosphomutase (EC 5.4.2.10, 5.4.2.2, 5.4.2.5, 5.4.2.6, 5.4.2.8), encoded by glmM [BN140_1119]. KEGG R00959.
- alpha-D-glucose 6-phosphate(2-) <=> beta-D-glucose 6-phosphate(2-) in the intracellular. alpha-D-Glucose 6-phosphate ketol-isomerase (EC 5.1.3.15, 5.3.1.9), encoded by BN140_RS02220 [BN140_0446] or BN140_RS10435 [BN140_2096]. KEGG R02739.
- beta-D-fructofuranose 6-phosphate(2-) <=> beta-D-glucose 6-phosphate(2-) in the intracellular. D-glucose-6-phosphate aldose-ketose-isomerase (EC 5.3.1.9), encoded by BN140_RS02220 [BN140_0446] or BN140_RS10435 [BN140_2096]. KEGG R00771, R03321.
- H(+) + beta-D-glucose 6-phosphate(2-) + ADP <=> beta-D-glucose + ATP in the intracellular. ATP:beta-D-glucose 6-phosphotransferase (EC 2.7.1.1, 2.7.1.2), encoded by BN140_RS12915 [BN140_2598]. KEGG R01600.
- beta-D-glucose + an oligophosphate <=> an oligophosphate + beta-D-glucose 6-phosphate(2-) in the intracellular. Polyphosphate:D-glucose 6-phosphotransferase (EC 2.7.1.63), encoded by BN140_RS12915 [BN140_2598]. KEGG R02187.
- an oligophosphate + alpha-D-glucose <=> an oligophosphate + alpha-D-glucose 6-phosphate(2-) in the intracellular. Polyphosphate:D-glucose 6-phosphotransferase (EC 2.7.1.63), encoded by BN140_RS12915 [BN140_2598]. KEGG R02189.
- H(+) + alpha-D-glucose 6-phosphate(2-) + ADP <=> ATP + alpha-D-glucose in the intracellular. ATP:alpha-D-glucose 6-phosphotransferase (EC 2.7.1.1, 2.7.1.2), encoded by BN140_RS12915 [BN140_2598]. KEGG R01786.
- H2O + alpha-D-glucose 6-phosphate(2-) <=> phosphate + alpha-D-glucose in the intracellular. alpha-D-Glucose 6-phosphate phosphohydrolase (EC 3.1.3.9), encoded by BN140_RS12915 [BN140_2598]. KEGG R01788.
- H(+) + AMP + alpha-D-glucose 6-phosphate(2-) <=> ADP + alpha-D-glucose in the intracellular. ADP:D-glucose 6-phosphotransferase (EC 2.7.1.147), encoded by BN140_RS12915 [BN140_2598]. KEGG R09085.
- H(+) + AMP + beta-D-glucose 6-phosphate(2-) <=> beta-D-glucose + ADP in the intracellular. ADP:D-glucose 6-phosphotransferase (EC 2.7.1.147), encoded by BN140_RS12915 [BN140_2598]. KEGG R09086.
- H(+) + AMP + D-fructofuranose 1,6-bisphosphate(4-) <=> ADP + beta-D-fructofuranose 6-phosphate(2-) in the intracellular. ADP:D-fructose-6-phosphate 1-phosphotransferase (EC 2.7.1.146), encoded by fbp [BN140_1300] or pfkA [BN140_2181] or BN140_RS11170 [BN140_2247]. KEGG R05805, R09084.
- 3-phosphonato-D-glyceroyl phosphate(4-) + ADP <=> 3-phospho-D-glycerate + ATP in the intracellular. ATP:3-phospho-D-glycerate 1-phosphotransferase (EC 2.7.2.3), encoded by BN140_RS00865 [BN140_0173] or BN140_RS10835 [BN140_2180]. KEGG R01512.
- diphosphate(3-) + AMP + acetyl-CoA(4-) <=> CoA + acetate + ATP in the intracellular. Acetate:CoA ligase (AMP-forming) (EC 6.2.1.1), encoded by acs [BN140_0034] or BN140_RS04930 [BN140_0978] or acs [BN140_1312] or BN140_RS10880 [BN140_2190]. KEGG R00235.
- CoA + acetate + ATP <=> acetyl-CoA(4-) + ADP + phosphate in the intracellular. Acetate:CoA ligase (ADP-forming) (EC 6.2.1.13), encoded by acs [BN140_0034] or BN140_RS04930 [BN140_0978] or acs [BN140_1312] or BN140_RS10880 [BN140_2190]. KEGG R00229.